One subsystem of 1598.1606 (emmamglass/ProbioticsAndWomensHealth), a genome-scale metabolic model of Limosilactobacillus reuteri: 9 reactions and 3 genes.
The model file names no subsystems; reactions are grouped by the subsystem or pathway that their identifiers have in BiGG, VMH, KEGG or MetaCyc, so a group may be only a fragment of its pathway.
The model names genes by KEGG entries, such as lru:HMPREF0538_21246. These are probably homologs, not this organism's own genes.

1. (2S,3S)-3-hydroxy-2-methylbutanoyl-CoA:NAD+ oxidoreductase, EC 1.1.1.178, 1.1.1.35
   2-methyl-3-hydroxy-butyryl-CoA + NAD <=> 2-Methylacetoacetyl-CoA + NADH + H+  (cytosol)
   Genes: lru:HMPREF0538_21246

2. 3-Hydroxy-2-methylpropanoate:NAD+ oxidoreductase, EC 1.1.1.31, 1.1.1.35
   (2R)-3-hydroxy-2-methylpropanoate + NAD <=> (2S)-2-methyl-3-oxopropanoate + NADH + H+  (cytosol)
   Genes: lru:HMPREF0538_21246

3. (S)-3-Hydroxyisobutyryl-CoA hydro-lyase, EC 4.2.1.17
   Methacrylyl-CoA + H2O <=> (S)-3-Hydroxyisobutyryl-CoA  (cytosol)
   Genes: dex:HWD60_13890

4. Enoyl-Coa Hydratase, 3-Hydroxyisovaleryl-Coa Forming, EC 4.2.1.17
   Dimethylacryloyl-CoA + H2O <=> 3-Hydroxyisovaleryl-CoA  (cytosol)
   Genes: dex:HWD60_13890

5. Unsaturated Acyl-Coa Hydratase, EC 4.2.1.17
   2-methyl-3-hydroxy-butyryl-CoA <=> Tiglyl-CoA + H2O  (cytosol)
   Genes: dex:HWD60_13890

6. 3-methyl-2-oxobutanoate dehydrogenase, 4-Methyl-2-oxopentanoate transforming, EC 1.2.4.4
   4MOP + TPP + H+ <=> 3-Methyl-1-hydroxybutyl-TPP + CO2  (cytosol)
   Genes: rjg:CCGE525_15585

7. 3-methyl-2-oxobutanoate dehydrogenase, 3-Methyl-2-oxopentanoate transforming, EC 1.2.4.4
   3MOP + TPP + H+ <=> 2-Methyl-1-hydroxybutyl-TPP + CO2  (cytosol)
   Genes: rjg:CCGE525_15585

8. 3-methyl-2-oxobutanoate dehydrogenase, 2-Methyl-1-hydroxypropyl-ThPP transforming, EC 1.2.4.4
   2-Methyl-1-hydroxypropyl-TPP + Lipoamide <=> TPP + S-(2-Methylpropionyl)-dihydrolipoamide  (cytosol)
   Genes: rjg:CCGE525_15585

9. 3-methyl-2-oxobutanoate dehydrogenase, EC 1.2.4.4
   TPP + H+ + 3-Methyl-2-oxobutanoate <=> CO2 + 2-Methyl-1-hydroxypropyl-TPP  (cytosol)
   Genes: rjg:CCGE525_15585

Subsystem: Valine, leucine and isoleucine degradation